Riboflavin metabolism in Saccharothrix espanaensis (strain ATCC 51144 / DSM 44229 / JCM 9112 / NBRC 15066 / NRRL 15764)
Subsystem of Path2Models BMID000000142616, a genome-scale metabolic model of Saccharothrix espanaensis (strain ATCC 51144 / DSM 44229 / JCM 9112 / NBRC 15066 / NRRL 15764). It holds 12 reactions and 10 genes.
The model assigns no subsystems; reactions are grouped by the KEGG pathway of their KEGG reaction, so a group may be only a fragment of its pathway. Arrows are two-way because the pipeline did not curate directions.

- H(+) + ATP + flavin mononucleotide ⇌ diphosphate(3-) + FAD in the intracellular. ATP:FMN adenylyltransferase (EC 2.7.7.2), encoded by BN6_69740.
- 3 H2O + GTP ⇌ 2 H(+) + diphosphate(3-) + formate + 2,5-diamino-4-hydroxy-6-(5-phosphonatoribosylamino)pyrimidine(3-) in the intracellular. GTP 7,8-8,9-dihydrolase (diphosphate-forming) (EC 3.5.4.25), encoded by BN6_62920.
- H(+) + H2O + 2,5-diamino-4-hydroxy-6-(5-phosphonatoribosylamino)pyrimidine(3-) ⇌ NH4(+) + 5-amino-6-(5-phospho-D-ribosylamino)uracil in the intracellular. 2,5-Diamino-6-hydroxy-4-(5-phosphoribosylamino)-pyrimidine 2-aminohydrolase (EC 3.5.4.26), encoded by BN6_62940.
- H(+) + 5-amino-6-(5-phospho-D-ribosylamino)uracil + NADPH ⇌ 5-amino-6-(5-phospho-D-ribitylamino)uracil + NADP(+) in the intracellular. 5-amino-6-(5-phosphoribitylamino)uracil:NADP+ 1'-oxidoreductase (EC 1.1.1.193), encoded by BN6_62940.
- 2 H(+) + flavin mononucleotide + NADPH ⇌ FMNH2 + NADP(+) in the intracellular. FMNH2:NADP+ oxidoreductase (EC 1.5.1.-, 1.5.1.29, 1.5.1.38, 1.5.1.39), encoded by BN6_02620 or BN6_09670 or BN6_33060 or BN6_74700.
- 5,6-dimethylbenzimidazole + H2O + D-erythrose 4-phosphate(2-) ⇌ FMNH2 + dioxygen in the intracellular. R09083 (EC 1.14.99.40), encoded by BN6_06460.
- 2 H(+) + NADH(2-) + flavin mononucleotide ⇌ FMNH2 + NAD(+) in the intracellular. FMNH2:NAD+ oxidoreductase (EC 1.5.1.-, 1.5.1.29, 1.5.1.39, 1.5.1.41, 1.5.1.42), encoded by BN6_02620 or BN6_09670 or BN6_33060 or BN6_74700.
- H(+) + 1-deoxy-L-glycero-tetrulose 4-phosphate + formate ⇌ D-ribulose 5-phosphate(2-) in the intracellular. D-ribulose 5-phosphate formate-lyase (L-3,4-dihydroxybutan-2-one 4-phosphate-forming) (EC 4.1.99.12), encoded by BN6_62920.
- H(+) + flavin mononucleotide + ADP ⇌ riboflavin + ATP in the intracellular. ATP:riboflavin 5'-phosphotransferase (EC 2.7.1.26), encoded by BN6_69740.
- H(+) + riboflavin + 5-amino-6-(D-ribitylamino)uracil ⇌ H(+) + 2 6,7-dimethyl-8-(1-D-ribityl)lumazine in the intracellular. 6,7-Dimethyl-8-(1-D-ribityl)lumazine:6,7-dimethyl-8-(1-D-ribityl)lumazine 2,3-butanediyltransferase (EC 2.5.1.9), encoded by BN6_62930.
- H(+) + 6,7-dimethyl-8-(1-D-ribityl)lumazine + 2 H2O + phosphate ⇌ H(+) + 1-deoxy-L-glycero-tetrulose 4-phosphate + 5-amino-6-(D-ribitylamino)uracil in the intracellular. 5-amino-6-(D-ribitylamino)uracil butanedionetransferase (EC 2.5.1.78, 2.5.1.9), encoded by BN6_62910.
- H(+) + CDP + flavin mononucleotide ⇌ riboflavin + CTP(3-) in the intracellular. CTP:riboflavin 5'-phosphotransferase (EC 2.7.1.161), encoded by BN6_69740.